Glutamate metabolism in Listeria monocytogenes serotype 7
Subsystem of Listeria_monocytogenes_serotype_7_SLCC_2482 (opencobra/cobratoolbox), a genome-scale metabolic model of Listeria monocytogenes serotype 7. It holds 7 reactions and 9 genes.

- 2-Oxoglutarate + D-alanine <=> pyruvate + D-Glutamate in the cytosol. D-alanine transaminase (EC 2.6.1.21), encoded by 863767.5.peg.1683.
- D-Glutamate <=> L-glutamate(1-) in the cytosol. glutamate racemase (EC 5.1.1.3), encoded by 863767.5.peg.1286.
- ATP + L-glutamate(1-) + Ammonium => H+ + phosphate + ADP + L-glutamine in the cytosol. glutamine synthetase (EC 6.3.1.2), encoded by 863767.5.peg.1355.
- NADP+ + 2 L-glutamate(1-) <=> H+ + NADPH + 2-Oxoglutarate + L-glutamine in the cytosol. L-Glutamate:NADP+ oxidoreductase (transaminating), encoded by 863767.5.peg.1797 and 863767.5.peg.1798.
- H2O + NADP+ + L-glutamate(1-) <=> H+ + NADPH + 2-Oxoglutarate + Ammonium in the cytosol. glutamate dehydrogenase (NADP) (EC 1.4.1.13, 1.4.1.3, 1.4.1.4), encoded by 863767.5.peg.567.
- H+ + NADPH + 2-Oxoglutarate + L-glutamine => NADP+ + 2 L-glutamate(1-) in the cytosol. glutamate synthase (NADPH) (EC 1.4.1.13), encoded by 863767.5.peg.1797 and 863767.5.peg.1798.
- H+ + L-glutamate(1-) => CO2 + 4-Aminobutanoate in the cytosol. Glutamate Decarboxylase (EC 4.1.1.15), encoded by 863767.5.peg.451 or 863767.5.peg.2442 or 863767.5.peg.2371.

Genes: 863767.5.peg.1683, 863767.5.peg.1355, 863767.5.peg.451, 863767.5.peg.2442, 863767.5.peg.2371, 863767.5.peg.567, 863767.5.peg.1797, 863767.5.peg.1798, 863767.5.peg.1286